Organism: Pseudomonas aeruginosa
Category: Metabolic

Description:
Phospholipids are membrane components in E. coli. The major phospholipids of E. coli are phosphatidylethanolamine, phosphatidylglycerol, and cardiolipin. All phospholipids contain sn-glycerol-3-phosphate esterified with fatty acids at the sn-1 and sn-2 positions. The reaction starts from a glycerone phosphate (dihydroxyacetone phosphate) produced in glycolysis. The glycerone phosphate is transformed into an sn-glycerol 3-phosphate (glycerol 3 phosphate) by NADPH-driven glycerol-3-phosphate dehydrogenase. sn-Glycerol 3-phosphate is transformed to a 1-acyl-sn-glycerol 3-phosphate (lysophosphatidic acid). This can be achieved by an sn-glycerol-3-phosphate acyltransferase that interacts either with a long-chain acyl-CoA or with an acyl-[acp]. The 1-acyl-sn-glycerol 3-phosphate is transformed into a 1,2-diacyl-sn-glycerol 3-phosphate (phosphatidic acid) through a 1-acylglycerol-3-phosphate O-acyltransferase. This compound is then converted into a CPD-diacylglycerol through a CTP phosphatidate cytididyltransferase. CPD-diacylglycerol can be transformed either into an L-1-phosphatidylserine or an L-1-phosphatidylglycerol-phosphate through a phosphatidylserine synthase or a phosphatidylglycerophosphate synthase, respectively. The L-1-phosphatidylserine transforms into L-1-phosphatidylethanolamine through a phosphatidylserine decarboxylase. On the other hand, L-1-phosphatidylglycerol-phosphate gets transformed into an L-1-phosphatidyl-glycerol through a phosphatidylglycerophosphatase. These 2 products combine to produce a cardiolipin and an ethanolamine. The L-1 phosphatidyl-glycerol can also interact with cardiolipin synthase resulting in a glycerol and a cardiolipin.

Reactions:
1. Dihydroxyacetone phosphate + Hydrogen Ion + NADPH => NADP + Glycerol 3-phosphate; catalyst: glycerol-3-phosphate dehydrogenase (aerobic); EC 1.1.1.94
2. CDP-DG(14:0/14:0) + Glycerol 3-phosphate => Cytidine monophosphate + Hydrogen Ion + PGP(14:0/14:0); EC 2.7.8.5
3. Water + PGP(14:0/14:0) => PG(14:0/14:0) + Phosphate; catalyst: phosphatidylglycerophosphatase
4. PG(15:0/14:0(3-OH)) + PG(14:0/14:0) => Glycerol + CL(15:0/14:0(3-OH)/14:0/14:0); catalyst: cardiolipin synthase (clsA); EC 2.7.8.-
5. acyl-[acp] + Glycerol 3-phosphate => a holo-[acyl-carrier protein] + LPA(15:0/0:0); catalyst: Glycerol-3-phosphate acyltransferase (plsB); EC 2.3.1.15
6. 3-Hydroxytetradecanoyl-CoA + LPA(15:0/0:0) => Coenzyme A + PA(15:0/14:0(3-OH))
7. PA(15:0/14:0(3-OH)) + Cytidine triphosphate + Hydrogen Ion => CDP-DG(15:0/14:0(3-OH)) + Pyrophosphate
8. L-Serine + CDP-DG(15:0/14:0(3-OH)) => Cytidine monophosphate + PS(15:0/14:0(3-OH)) + Hydrogen Ion
9. PS(15:0/14:0(3-OH)) + Hydrogen Ion => PE(15:0/14:0(3-OH)) + Carbon dioxide; catalyst: Phosphatidylserine decarboxylase proenzyme (psd)
10. PE(15:0/14:0(3-OH)) + PG(14:0/14:0) => Ethanolamine + CL(15:0/14:0(3-OH)/14:0/14:0)
11. LPA(15:0/0:0) + acyl-[acp] => a holo-[acyl-carrier protein] + PA(15:0/14:0(3-OH)); EC 2.3.1.51
12. Pentadecanoyl-CoA + Glycerol 3-phosphate => Coenzyme A + LPA(15:0/0:0); catalyst: Glycerol-3-phosphate acyltransferase (plsB)

Linked pathways:
Glycolysis and Pyruvate Dehydrogenase (SMP0000807) via Dihydroxyacetone phosphate

Proteins:
Cardiolipin synthase A (clsA, B7V5T6); acyl-[acp]; Phosphatidylserine decarboxylase proenzyme (psd, A6VD70); Glycerol-3-phosphate acyltransferase (plsB, B7V2U0)

Metabolites:
3-Hydroxytetradecanoyl-CoA; CDP-DG(14:0/14:0); CDP-DG(15:0/14:0(3-OH)); CL(15:0/14:0(3-OH)/14:0/14:0); Carbon dioxide; Coenzyme A; Cytidine monophosphate; Cytidine triphosphate; Dihydroxyacetone phosphate; Ethanolamine; Glycerol; Glycerol 3-phosphate; Hydrogen Ion; L-Serine; LPA(15:0/0:0); NADP; NADPH; PA(15:0/14:0(3-OH)); PE(15:0/14:0(3-OH)); PG(14:0/14:0); PG(15:0/14:0(3-OH)); PGP(14:0/14:0); PS(15:0/14:0(3-OH)); Pentadecanoyl-CoA; Phosphate; Pyrophosphate; Water; a holo-[acyl-carrier protein]

Pathway: Phospholipid Biosynthesis CL(15:0/14:0(3-OH)/14:0/14:0) (SMP0122153, PW123461)